Pathway: RNA polymerase - Pseudomonas aeruginosa PA1R
KEGG pathway paer03020
Organism: Pseudomonas aeruginosa PA1R (Prokaryotes > Bacteria > other Gammaproteobacteria > Pseudomonas)
Derived from the reference map by orthology, which does not show that the pathway is active here.
Class: Genetic Information Processing > Transcription

Genes:
- PA1R_gp2158: DNA-directed RNA polymerase beta subunit [K03043; EC 2.7.7.6]
- PA1R_gp2157: DNA-directed RNA polymerase beta' subunit [K03046; EC 2.7.7.6]
- PA1R_gp2129: DNA-directed RNA polymerase alpha subunit [K03040; EC 2.7.7.6]
- PA1R_gp3268: DNA-directed RNA polymerase omega subunit [K03060; EC 2.7.7.6]
